# Cardiolipin Biosynthesis CL(16:1(9Z)/18:0/18:1(9Z)/22:5(4Z,7Z,10Z,13Z,16Z)) (SMP0209896)

Organism: Homo sapiens
Category: Metabolite Pathway / Metabolic

## Summary
Cardiolipin (CL) is an important component of the inner mitochondrial membrane where it constitutes about 20% of the total lipid composition. It is essential for the optimal function of numerous enzymes that are involved in mitochondrial energy metabolism (Wikipedia). Cardiolipin biosynthesis occurs mainly in the mitochondria, but there also exists an alternative synthesis route for CDP-diacylglycerol that takes place in the endoplasmic reticulum. This second route may supplement this pathway. All membrane-localized enzymes are coloured dark green in the image. First, dihydroxyacetone phosphate (or glycerone phosphate) from glycolysis is used by the cytosolic enzyme glycerol-3-phosphate dehydrogenase [NAD(+)] to synthesize sn-glycerol 3-phosphate. Second, the mitochondrial outer membrane enzyme glycerol-3-phosphate acyltransferase esterifies an acyl-group to the sn-1 position of sn-glycerol 3-phosphate to form 1-acyl-sn-glycerol 3-phosphate (lysophosphatidic acid or LPA). Third, the enzyme 1-acyl-sn-glycerol-3-phosphate acyltransferase converts LPA into phosphatidic acid (PA or 1,2-diacyl-sn-glycerol 3-phosphate) by esterifying an acyl-group to the sn-2 position of the glycerol backbone. PA is then transferred to the inner mitochondrial membrane to continue cardiolipin synthesis. Fourth, magnesium-dependent phosphatidate cytidylyltransferase catalyzes the conversion of PA into CDP-diacylglycerol. Fifth, CDP-diacylglycerol--glycerol-3-phosphate 3-phosphatidyltransferase synthesizes phosphatidylglycerophosphate (PGP). Sixth, phosphatidylglycerophosphatase and protein-tyrosine phosphatase dephosphorylates PGP to form phosphatidylglycerol (PG). Last, cardiolipin synthase catalyzes the synthesis of cardiolipin by transferring a phosphatidyl group from a second CDP-diacylglycerol to PG. It requires a divalent metal cation cofactor.

## References
PMID 16678169, PMID 21173190, PMID 22409430, PMID 16460752, PMID 24549054, PMID 7772607, PMID 14702039, PMID 17974005